Alanine and aspartate metabolism in Streptococcus sanguinis ATCC 49296
Subsystem of AGORA2 Streptococcus sanguinis ATCC 49296, a genome-scale metabolic model of Streptococcus sanguinis ATCC 49296, version 2.01. It holds 9 reactions and 9 genes.

- L-alanine + H2O + NAD+ => H+ + NADH + Ammonium + Pyruvate in the cytosol. L-alanine dehydrogenase (EC 1.4.1.1), encoded by 888049.3.1831.peg.
- L-alanine <=> D-alanine in the cytosol. Alanine Racemase (EC 5.1.1.1), encoded by 888049.3.602.peg.
- 2 D-alanine + ATP => ADP + D-Alanyl-D-alanine + H+ + phosphate in the cytosol. D-alanine--D-alanine ligase (EC 6.3.2.4), no gene assigned.
- N-acetyl-L-aspartate(2-) + H2O => Acetate + L-aspartate in the cytosol. N-Acetyl-L-Aspartate Amidohydrolase (EC 3.5.1.15), encoded by HMPREF8578_RS07450.
- L-aspartate + ATP + L-citrulline => AMP + N(omega)-(L-Arginino)succinate + H+ + Diphosphate in the cytosol. Argininosuccinate Synthase (EC 6.3.4.5), encoded by 888049.3.1146_23.peg.
- N(omega)-(L-Arginino)succinate <=> L-arginine + Fumarate in the cytosol. Argininosuccinate Lyase (EC 4.3.2.1), encoded by 888049.3.1007_25.peg or 888049.3.1147_26.peg.
- L-aspartate + ATP + Ammonium => AMP + L-asparagine + H+ + Diphosphate in the cytosol. asparagine synthetase (EC 6.3.1.1), encoded by 888049.3.774.peg.
- L-asparagine + H2O => L-aspartate + Ammonium in the cytosol. L-Asparagine Amidohydrolase / Cyanoamino Acid Metabolism / Nitrogen Metabolism Ec:3.5.1.1 Ec:3.5.1.38, encoded by 888049.3.801_15.peg.
- 2-Oxoglutarate + L-aspartate <=> L-glutamate + Oxaloacetate in the cytosol. Aspartate Transaminase (EC 2.6.1.1), encoded by 888049.3.504.peg.